Oxidative phosphorylation in Homo sapiens (part 1 of 3)
Subsystem of Recon3D_Harvey_Used_in_Script_120502 (opencobra/COBRA.papers), a genome-scale metabolic model of Homo sapiens. It holds 10 reactions and 101 genes.

- H2O + Diphosphate -> H+ + 2 Phosphate in the mitochondrion. Inorganic Diphosphatase (EC 3.6.1.1), encoded by PPA2 or PPA2 or PPA2 or PPA2.
- Ubiquinone-10 [mitochondrion] + Glycerol 3-phosphate [cytosol] -> Dihydroxyacetone phosphate [cytosol] + Ubiquinol-10 [mitochondrion]. Sn-Glycerol-3-Phosphate: (Acceptor) 2-Oxidoreductase, encoded by GPD2.
- Flavin adenine dinucleotide reduced + Ubiquinone-10 -> Flavin adenine dinucleotide oxidized + Ubiquinol-10 in the mitochondrion. Complex Ii Reaction for Respiratory Chain, encoded by (ETFDH and ETFB and ETFA) or (ETFB and ETFA).
- Flavin adenine dinucleotide oxidized + Glycerol 3-phosphate -> Flavin adenine dinucleotide reduced + Dihydroxyacetone phosphate in the mitochondrion. Glycerophosphate Shuttle for Trasnfer of Reducing Equivalents, no gene assigned.
- H2O + Diphosphate -> H+ + 2 Phosphate in the cytosol. Inorganic Diphosphatase (EC 3.6.1.1), encoded by PPA1 or LHPP.
- ADP C10H12N5O10P2 [mitochondrion] + Phosphate [mitochondrion] + 4 H+ [mitochondrial intermembrane space] -> H2O [mitochondrion] + 3 H+ [mitochondrion] + ATP C10H12N5O13P3 [mitochondrion]. ATPS4mi (EC 3.6.3.14), encoded by ((ATP5F1D and ATP5F1A and ATP5F1B and ATP5F1C and ATP5F1E) or (ATP5F1A and ATP5F1D and ATP5F1E and ATP5F1B and ATP5F1C) or (ATP5F1D and ATP5F1C and ATP5F1A and ATP5F1E and ATP5F1B) or (ATP5F1A and ATP5F1D and ATP5F1B and ATP5F1C and ATP5F1E) or (ATP5F1D and ATP5F1A and ATP5F1E and ATP5F1B and ATP5F1C) or (ATP5F1D and ATP5F1A and ATP5F1B and ATP5F1C and ATP5F1E) or (ATP5F1D and ATP5F1A and ATP5F1E and ATP5F1B and ATP5F1C) or (ATP5F1D and ATP5F1A and ATP5F1C and ATP5F1B and ATP5F1E) or (ATP5F1A and ATP5F1C and ATP5F1D and ATP5F1B and ATP5F1E) or (ATP5F1D and ATP5F1A and ATP5F1B and ATP5F1C and ATP5F1E) or (ATP5F1D and ATP5F1E and ATP5F1B and ATP5F1C and ATP5F1A) or (ATP5F1D and ATP5F1B and ATP5F1C and ATP5F1A and ATP5F1E) or (ATP5F1D and ATP5F1C and ATP5F1B and ATP5F1A and ATP5F1E) or (ATP5F1C and ATP5F1D and ATP5F1E and ATP5F1B and ATP5F1A) or (ATP5F1D and ATP5F1A and ATP5F1C and ATP5F1E and ATP5F1B) or (ATP5F1D and ATP5F1A and ATP5F1E and ATP5F1B and ATP5F1C) or (ATP5F1D and ATP5F1C and ATP5F1A and ATP5F1B and ATP5F1E) or (ATP5F1D and ATP5F1B and ATP5F1C and ATP5F1A and ATP5F1E) or (ATP5F1C and ATP5F1D and ATP5F1B and ATP5F1A and ATP5F1E) or (ATP5F1D and ATP5F1E and ATP5F1B and ATP5F1C and ATP5F1A) or (ATP5F1C and ATP5F1D and ATP5F1A and ATP5F1B and ATP5F1E) or (ATP5F1D and ATP5F1C and ATP5F1E and ATP5F1B and ATP5F1A) or (ATP5F1A and ATP5F1C and ATP5F1D and ATP5F1E and ATP5F1B) or (ATP5F1C and ATP5F1D and ATP5F1A and ATP5F1E and ATP5F1B)) and ((ATP5MG and NSF and ATP5PD and ATP5MF and ATP5PF and ATP5MC1 and ATP5ME and ATP5PB) or (ATP5MC3 and NSF and ATP5PB and ATP5PD and ATP5ME and ATP5MG and ATP5MF and ATP5PF) or (NSF and ATP5PB and ATP5PD and ATP5ME and ATP5MG and ATP5MC2 and ATP5MF and ATP5PF) or (ATP5MG and NSF and ATP5PD and ATP5PF and ATP5MF and ATP5MC3 and ATP5ME and ATP5PB) or (NSF and ATP5PB and ATP5PD and ATP5MC1 and ATP5ME and ATP5MG and ATP5MF and ATP5PF) or (ATP5MC3 and NSF and ATP5MF and ATP5PB and ATP5PD and ATP5ME and ATP5MG and ATP5PF) or (ATP5MG and NSF and ATP5PD and ATP5MF and ATP5PF and ATP5PB and ATP5MC3 and ATP5ME) or (ATP5MC3 and ATP5MG and NSF and ATP5PD and ATP5PB and ATP5MF and ATP5PF and ATP5ME) or (ATP5MG and NSF and ATP5PD and ATP5PB and ATP5PF and ATP5MF and ATP5MC3 and ATP5ME) or (NSF and ATP5MF and ATP5PD and ATP5PF and ATP5MC1 and ATP5ME and ATP5PB and ATP5MG) or (ATP5MG and ATP5MC2 and NSF and ATP5PD and ATP5PF and ATP5MF and ATP5ME and ATP5PB) or (ATP5MG and NSF and ATP5PD and ATP5MF and ATP5PB and ATP5PF and ATP5MC3 and ATP5ME) or (ATP5MG and NSF and ATP5MC1 and ATP5MF and ATP5PB and ATP5PD and ATP5PF and ATP5ME) or (ATP5MG and NSF and ATP5PD and ATP5MF and ATP5MC3 and ATP5PF and ATP5ME and ATP5PB) or (NSF and ATP5PD and ATP5ME and ATP5PB and ATP5MG and ATP5MF and ATP5PF and ATP5MC3) or (NSF and ATP5MF and ATP5PB and ATP5PD and ATP5MC1 and ATP5ME and ATP5MG and ATP5PF) or (ATP5MG and NSF and ATP5MC1 and ATP5PD and ATP5MF and ATP5PF and ATP5ME and ATP5PB) or (NSF and ATP5PD and ATP5ME and ATP5PB and ATP5MG and ATP5PF and ATP5MC3 and ATP5MF) or (NSF and ATP5MF and ATP5PD and ATP5ME and ATP5PB and ATP5MG and ATP5MC3 and ATP5PF) or (ATP5MG and ATP5MC2 and NSF and ATP5PD and ATP5MF and ATP5PB and ATP5PF and ATP5ME) or (NSF and ATP5PD and ATP5PF and ATP5ME and ATP5PB and ATP5MG and ATP5MC3 and ATP5MF) or (NSF and ATP5PF and ATP5PB and ATP5PD and ATP5ME and ATP5MG and ATP5MC2 and ATP5MF) or (ATP5MG and ATP5MC2 and NSF and ATP5PD and ATP5MF and ATP5PF and ATP5ME and ATP5PB) or (ATP5MC3 and NSF and ATP5PB and ATP5PD and ATP5ME and ATP5MG and ATP5MF and ATP5PF) or (ATP5MG and NSF and ATP5PD and ATP5PB and ATP5PF and ATP5MF and ATP5MC3 and ATP5ME) or (NSF and ATP5MF and ATP5PB and ATP5PD and ATP5ME and ATP5MG and ATP5MC2 and ATP5PF) or (NSF and ATP5PD and ATP5MC1 and ATP5ME and ATP5PB and ATP5MG and ATP5MF and ATP5PF) or (ATP5MC3 and ATP5MG and NSF and ATP5PD and ATP5MF and ATP5PB and ATP5PF and ATP5ME) or (ATP5MG and NSF and ATP5MC1 and ATP5MF and ATP5PD and ATP5PF and ATP5ME and ATP5PB) or (NSF and ATP5PB and ATP5PF and ATP5PD and ATP5MC1 and ATP5ME and ATP5MG and ATP5MF) or (NSF and ATP5MF and ATP5PB and ATP5PD and ATP5ME and ATP5MC3 and ATP5MG and ATP5PF) or (ATP5MG and ATP5MC2 and NSF and ATP5PD and ATP5MF and ATP5PB and ATP5PF and ATP5ME) or (ATP5MG and NSF and ATP5MC1 and ATP5PB and ATP5PD and ATP5MF and ATP5PF and ATP5ME) or (ATP5MG and NSF and ATP5PD and ATP5MC2 and ATP5PB and ATP5PF and ATP5MF and ATP5ME) or (ATP5MG and NSF and ATP5MC1 and ATP5PD and ATP5MF and ATP5PF and ATP5ME and ATP5PB) or (NSF and ATP5PD and ATP5ME and ATP5MC3 and ATP5PB and ATP5MG and ATP5MF and ATP5PF) or (ATP5MC2 and NSF and ATP5MF and ATP5PB and ATP5PD and ATP5ME and ATP5MG and ATP5PF) or (NSF and ATP5MF and ATP5PB and ATP5PD and ATP5ME and ATP5MG and ATP5MC3 and ATP5PF) or (ATP5MC3 and ATP5MG and NSF and ATP5PD and ATP5MF and ATP5PF and ATP5PB and ATP5ME) or (NSF and ATP5PB and ATP5PD and ATP5PF and ATP5ME and ATP5MG and ATP5MC3 and ATP5MF) or (ATP5MG and NSF and ATP5PD and ATP5PF and ATP5PB and ATP5MF and ATP5MC3 and ATP5ME) or (NSF and ATP5PB and ATP5PF and ATP5PD and ATP5ME and ATP5MC3 and ATP5MG and ATP5MF) or (NSF and ATP5PB and ATP5PD and ATP5ME and ATP5MC3 and ATP5MG and ATP5MF and ATP5PF) or (NSF and ATP5PF and ATP5PD and ATP5MC1 and ATP5ME and ATP5PB and ATP5MG and ATP5MF) or (ATP5MG and NSF and ATP5MC1 and ATP5PD and ATP5PB and ATP5PF and ATP5MF and ATP5ME) or (ATP5MG and NSF and ATP5PD and ATP5PB and ATP5PF and ATP5MF and ATP5MC1 and ATP5ME) or (ATP5MC3 and NSF and ATP5PB and ATP5PD and ATP5ME and ATP5MG and ATP5MF and ATP5PF) or (ATP5MG and NSF and ATP5PD and ATP5MF and ATP5PF and ATP5MC1 and ATP5ME and ATP5PB) or (ATP5MG and NSF and ATP5MC1 and ATP5PD and ATP5MF and ATP5PF and ATP5PB and ATP5ME) or (ATP5MG and NSF and ATP5PD and ATP5MF and ATP5PF and ATP5ME and ATP5MC3 and ATP5PB) or (ATP5MG and ATP5MC2 and NSF and ATP5PD and ATP5PB and ATP5PF and ATP5MF and ATP5ME) or (ATP5MG and ATP5MC2 and NSF and ATP5PD and ATP5PF and ATP5MF and ATP5PB and ATP5ME) or (ATP5MG and NSF and ATP5MC1 and ATP5PF and ATP5PB and ATP5PD and ATP5MF and ATP5ME) or (ATP5MG and NSF and ATP5MC1 and ATP5PD and ATP5PB and ATP5PF and ATP5MF and ATP5ME) or (ATP5MG and NSF and ATP5PD and ATP5MF and ATP5MC2 and ATP5PB and ATP5PF and ATP5ME) or (NSF and ATP5PB and ATP5PD and ATP5ME and ATP5MG and ATP5MF and ATP5PF and ATP5MC3) or (ATP5MG and NSF and ATP5MC1 and ATP5MF and ATP5PB and ATP5PD and ATP5PF and ATP5ME) or (ATP5MG and NSF and ATP5PD and ATP5PB and ATP5PF and ATP5MF and ATP5ME and ATP5MC3) or (ATP5MG and NSF and ATP5PD and ATP5MF and ATP5PF and ATP5PB and ATP5MC1 and ATP5ME) or (NSF and ATP5PB and ATP5PD and ATP5PF and ATP5ME and ATP5MG and ATP5MC2 and ATP5MF) or (ATP5MC3 and NSF and ATP5PB and ATP5PD and ATP5ME and ATP5MG and ATP5PF and ATP5MF) or (NSF and ATP5PD and ATP5ME and ATP5PB and ATP5MG and ATP5MC2 and ATP5MF and ATP5PF) or (ATP5MG and ATP5MC2 and NSF and ATP5PD and ATP5MF and ATP5PB and ATP5PF and ATP5ME) or (ATP5MC2 and NSF and ATP5MF and ATP5PD and ATP5ME and ATP5PB and ATP5MG and ATP5PF) or (ATP5MG and NSF and ATP5PD and ATP5MF and ATP5MC2 and ATP5PB and ATP5PF and ATP5ME) or (ATP5MG and NSF and ATP5PD and ATP5PB and ATP5MF and ATP5PF and ATP5MC1 and ATP5ME) or (ATP5MC3 and ATP5MG and NSF and ATP5PD and ATP5PB and ATP5MF and ATP5PF and ATP5ME) or (NSF and ATP5PF and ATP5PB and ATP5PD and ATP5ME and ATP5MG and ATP5MF and ATP5MC3) or (ATP5MC3 and NSF and ATP5PD and ATP5ME and ATP5PB and ATP5MG and ATP5MF and ATP5PF) or (ATP5MC2 and NSF and ATP5PB and ATP5PD and ATP5ME and ATP5MG and ATP5PF and ATP5MF) or (ATP5MG and NSF and ATP5PD and ATP5MF and ATP5PB and ATP5PF and ATP5MC1 and ATP5ME) or (NSF and ATP5PD and ATP5MC1 and ATP5ME and ATP5PB and ATP5MG and ATP5PF and ATP5MF) or (ATP5MC3 and NSF and ATP5MF and ATP5PB and ATP5PD and ATP5ME and ATP5MG and ATP5PF) or (ATP5MC2 and NSF and ATP5PB and ATP5PD and ATP5ME and ATP5MG and ATP5MF and ATP5PF) or (NSF and ATP5PB and ATP5PD and ATP5ME and ATP5MG and ATP5MF and ATP5PF and ATP5MC3) or (ATP5MG and NSF and ATP5PD and ATP5MF and ATP5PB and ATP5PF and ATP5ME and ATP5MC3) or (ATP5MC3 and NSF and ATP5PF and ATP5PD and ATP5ME and ATP5PB and ATP5MG and ATP5MF) or (ATP5MG and NSF and ATP5PD and ATP5PB and ATP5MF and ATP5PF and ATP5MC1 and ATP5ME) or (ATP5MG and NSF and ATP5PD and ATP5PF and ATP5MF and ATP5MC2 and ATP5PB and ATP5ME) or (ATP5MG and NSF and ATP5MC1 and ATP5PD and ATP5MF and ATP5PF and ATP5ME and ATP5PB) or (NSF and ATP5PB and ATP5PD and ATP5ME and ATP5MG and ATP5MC2 and ATP5MF and ATP5PF) or (NSF and ATP5MF and ATP5PF and ATP5PB and ATP5PD and ATP5MC1 and ATP5ME and ATP5MG) or (NSF and ATP5PF and ATP5PD and ATP5ME and ATP5PB and ATP5MG and ATP5MF and ATP5MC3) or (ATP5MC3 and NSF and ATP5MF and ATP5PB and ATP5PD and ATP5ME and ATP5MG and ATP5PF) or (ATP5MG and ATP5MC2 and NSF and ATP5PD and ATP5PF and ATP5MF and ATP5ME and ATP5PB) or (NSF and ATP5MF and ATP5PD and ATP5ME and ATP5PB and ATP5MG and ATP5PF and ATP5MC3) or (ATP5MG and NSF and ATP5PD and ATP5MF and ATP5PB and ATP5PF and ATP5MC3 and ATP5ME) or (ATP5MG and NSF and ATP5PD and ATP5MF and ATP5PB and ATP5PF and ATP5MC1 and ATP5ME) or (ATP5MG and ATP5MC2 and NSF and ATP5PD and ATP5PB and ATP5MF and ATP5PF and ATP5ME) or (ATP5MC3 and ATP5MG and NSF and ATP5PD and ATP5MF and ATP5PB and ATP5PF and ATP5ME) or (ATP5MG and NSF and ATP5PD and ATP5PF and ATP5MF and ATP5ME and ATP5MC3 and ATP5PB) or (ATP5MC2 and NSF and ATP5PD and ATP5PF and ATP5ME and ATP5PB and ATP5MG and ATP5MF) or (ATP5MC2 and NSF and ATP5MF and ATP5PB and ATP5PF and ATP5PD and ATP5ME and ATP5MG) or (ATP5MC3 and NSF and ATP5PD and ATP5ME and ATP5PB and ATP5MG and ATP5PF and ATP5MF) or (NSF and ATP5PF and ATP5PB and ATP5PD and ATP5ME and ATP5MC3 and ATP5MG and ATP5MF) or (NSF and ATP5PF and ATP5PD and ATP5ME and ATP5MC3 and ATP5PB and ATP5MG and ATP5MF) or (ATP5MG and NSF and ATP5PD and ATP5MF and ATP5MC3 and ATP5PF and ATP5ME and ATP5PB) or (ATP5MG and NSF and ATP5MC1 and ATP5PF and ATP5PD and ATP5MF and ATP5ME and ATP5PB) or (ATP5MG and NSF and ATP5PD and ATP5PB and ATP5MF and ATP5MC1 and ATP5PF and ATP5ME) or (ATP5MG and NSF and ATP5PD and ATP5PF and ATP5MF and ATP5ME and ATP5MC3 and ATP5PB) or (ATP5MC3 and ATP5MG and NSF and ATP5PD and ATP5MF and ATP5PB and ATP5PF and ATP5ME) or (ATP5MG and NSF and ATP5MC1 and ATP5PB and ATP5PD and ATP5MF and ATP5PF and ATP5ME) or (ATP5MG and NSF and ATP5PD and ATP5MF and ATP5PB and ATP5MC1 and ATP5PF and ATP5ME) or (NSF and ATP5MF and ATP5PD and ATP5ME and ATP5PB and ATP5MG and ATP5PF and ATP5MC3) or (NSF and ATP5PB and ATP5PD and ATP5ME and ATP5MG and ATP5MC3 and ATP5MF and ATP5PF) or (ATP5MG and ATP5MC2 and NSF and ATP5PD and ATP5MF and ATP5PF and ATP5ME and ATP5PB) or (ATP5MG and NSF and ATP5PD and ATP5PB and ATP5PF and ATP5MF and ATP5ME and ATP5MC3) or (ATP5MC3 and NSF and ATP5MF and ATP5PF and ATP5PD and ATP5ME and ATP5PB and ATP5MG) or (NSF and ATP5PB and ATP5PF and ATP5PD and ATP5ME and ATP5MG and ATP5MC3 and ATP5MF) or (ATP5MG and NSF and ATP5PD and ATP5MF and ATP5PF and ATP5MC3 and ATP5ME and ATP5PB) or (ATP5MC3 and ATP5MG and NSF and ATP5PD and ATP5PB and ATP5MF and ATP5PF and ATP5ME) or (ATP5MG and NSF and ATP5MC1 and ATP5PD and ATP5PF and ATP5MF and ATP5ME and ATP5PB) or (NSF and ATP5MF and ATP5PB and ATP5PD and ATP5ME and ATP5MG and ATP5MC3 and ATP5PF) or (ATP5MG and NSF and ATP5PD and ATP5PB and ATP5MF and ATP5MC3 and ATP5PF and ATP5ME) or (ATP5MG and NSF and ATP5PD and ATP5MF and ATP5PF and ATP5MC3 and ATP5ME and ATP5PB) or (ATP5MG and NSF and ATP5MC1 and ATP5PF and ATP5MF and ATP5PD and ATP5ME and ATP5PB) or (ATP5MC2 and NSF and ATP5PB and ATP5PD and ATP5ME and ATP5MG and ATP5MF and ATP5PF) or (ATP5MG and ATP5MC2 and NSF and ATP5PD and ATP5MF and ATP5PB and ATP5PF and ATP5ME) or (NSF and ATP5PB and ATP5PD and ATP5ME and ATP5MG and ATP5MC2 and ATP5MF and ATP5PF) or (NSF and ATP5PB and ATP5PD and ATP5ME and ATP5MC3 and ATP5MG and ATP5PF and ATP5MF) or (ATP5MG and NSF and ATP5PD and ATP5MF and ATP5PF and ATP5MC1 and ATP5ME and ATP5PB) or (ATP5MG and NSF and ATP5PD and ATP5MF and ATP5PF and ATP5ME and ATP5MC3 and ATP5PB) or (ATP5MG and NSF and ATP5PD and ATP5MF and ATP5MC2 and ATP5PB and ATP5PF and ATP5ME) or (NSF and ATP5PB and ATP5PD and ATP5ME and ATP5MC3 and ATP5MG and ATP5MF and ATP5PF) or (ATP5MG and NSF and ATP5PD and ATP5PB and ATP5PF and ATP5MF and ATP5ME and ATP5MC3) or (ATP5MG and NSF and ATP5MC1 and ATP5PD and ATP5MF and ATP5PB and ATP5PF and ATP5ME) or (ATP5MG and NSF and ATP5PD and ATP5MF and ATP5PF and ATP5ME and ATP5MC3 and ATP5PB) or (ATP5MG and NSF and ATP5PD and ATP5MF and ATP5PB and ATP5MC2 and ATP5PF and ATP5ME) or (NSF and ATP5PD and ATP5MC1 and ATP5ME and ATP5PB and ATP5MG and ATP5MF and ATP5PF) or (ATP5MG and ATP5MC2 and NSF and ATP5PD and ATP5PB and ATP5MF and ATP5PF and ATP5ME) or (ATP5MC3 and NSF and ATP5PB and ATP5PD and ATP5PF and ATP5ME and ATP5MG and ATP5MF) or (NSF and ATP5MF and ATP5PB and ATP5PD and ATP5ME and ATP5MC3 and ATP5MG and ATP5PF) or (NSF and ATP5PD and ATP5MC1 and ATP5ME and ATP5PB and ATP5MG and ATP5MF and ATP5PF) or (NSF and ATP5MF and ATP5PB and ATP5PD and ATP5MC1 and ATP5ME and ATP5MG and ATP5PF) or (ATP5MG and NSF and ATP5MC1 and ATP5PD and ATP5MF and ATP5PB and ATP5PF and ATP5ME) or (ATP5MG and NSF and ATP5MC1 and ATP5PD and ATP5PB and ATP5PF and ATP5MF and ATP5ME) or (ATP5MC3 and NSF and ATP5MF and ATP5PF and ATP5PB and ATP5PD and ATP5ME and ATP5MG) or (ATP5MG and NSF and ATP5PD and ATP5MF and ATP5PF and ATP5ME and ATP5MC3 and ATP5PB) or (ATP5MG and NSF and ATP5MC1 and ATP5PD and ATP5PB and ATP5MF and ATP5PF and ATP5ME) or (ATP5MG and NSF and ATP5PD and ATP5PB and ATP5MF and ATP5PF and ATP5MC1 and ATP5ME) or (ATP5MC3 and ATP5MG and NSF and ATP5PD and ATP5MF and ATP5PB and ATP5PF and ATP5ME) or (ATP5MG and NSF and ATP5PD and ATP5PB and ATP5MF and ATP5PF and ATP5ME and ATP5MC3) or (NSF and ATP5PB and ATP5PF and ATP5PD and ATP5ME and ATP5MG and ATP5MC2 and ATP5MF) or (ATP5MC3 and NSF and ATP5PB and ATP5PD and ATP5PF and ATP5ME and ATP5MG and ATP5MF) or (ATP5MC2 and NSF and ATP5MF and ATP5PF and ATP5PB and ATP5PD and ATP5ME and ATP5MG) or (ATP5MG and ATP5MC2 and NSF and ATP5PD and ATP5PF and ATP5MF and ATP5ME and ATP5PB) or (NSF and ATP5MF and ATP5PB and ATP5PD and ATP5ME and ATP5MC3 and ATP5MG and ATP5PF) or (ATP5MG and NSF and ATP5PD and ATP5PB and ATP5MF and ATP5PF and ATP5MC1 and ATP5ME) or (ATP5MC2 and NSF and ATP5PB and ATP5PD and ATP5ME and ATP5MG and ATP5PF and ATP5MF) or (ATP5MG and NSF and ATP5PD and ATP5MF and ATP5PB and ATP5PF and ATP5MC1 and ATP5ME) or (ATP5MG and NSF and ATP5MC1 and ATP5PD and ATP5MF and ATP5PB and ATP5PF and ATP5ME) or (ATP5MG and NSF and ATP5PD and ATP5MF and ATP5MC2 and ATP5PF and ATP5ME and ATP5PB) or (ATP5MC3 and NSF and ATP5PB and ATP5PD and ATP5ME and ATP5MG and ATP5PF and ATP5MF) or (ATP5MG and NSF and ATP5PD and ATP5MF and ATP5MC2 and ATP5PF and ATP5ME and ATP5PB) or (NSF and ATP5PB and ATP5PD and ATP5MC1 and ATP5ME and ATP5MG and ATP5MF and ATP5PF) or (ATP5MG and NSF and ATP5PD and ATP5MF and ATP5PB and ATP5PF and ATP5ME and ATP5MC3) or (ATP5MG and NSF and ATP5PD and ATP5MF and ATP5MC2 and ATP5PB and ATP5PF and ATP5ME) or (NSF and ATP5PD and ATP5PF and ATP5ME and ATP5PB and ATP5MG and ATP5MC2 and ATP5MF) or (ATP5MG and ATP5MC2 and NSF and ATP5PD and ATP5PB and ATP5PF and ATP5MF and ATP5ME) or (ATP5MG and NSF and ATP5PD and ATP5PB and ATP5PF and ATP5MF and ATP5ME and ATP5MC3) or (ATP5MG and NSF and ATP5PD and ATP5MF and ATP5MC3 and ATP5PF and ATP5ME and ATP5PB) or (ATP5MG and ATP5MC2 and NSF and ATP5PD and ATP5PF and ATP5PB and ATP5MF and ATP5ME) or (NSF and ATP5PB and ATP5PD and ATP5ME and ATP5MG and ATP5PF and ATP5MC3 and ATP5MF) or (ATP5MG and NSF and ATP5PD and ATP5PF and ATP5MF and ATP5PB and ATP5ME and ATP5MC3) or (NSF and ATP5PD and ATP5ME and ATP5PB and ATP5MG and ATP5MC3 and ATP5MF and ATP5PF) or (NSF and ATP5PD and ATP5MC1 and ATP5ME and ATP5PB and ATP5MG and ATP5PF and ATP5MF) or (ATP5MG and NSF and ATP5PD and ATP5PB and ATP5PF and ATP5MF and ATP5ME and ATP5MC3) or (ATP5MG and NSF and ATP5PD and ATP5PB and ATP5MC2 and ATP5PF and ATP5MF and ATP5ME) or (ATP5MC3 and NSF and ATP5PD and ATP5ME and ATP5PB and ATP5MG and ATP5MF and ATP5PF) or (ATP5MG and NSF and ATP5MC1 and ATP5PB and ATP5PD and ATP5PF and ATP5MF and ATP5ME) or (ATP5MC2 and NSF and ATP5PF and ATP5PB and ATP5PD and ATP5ME and ATP5MG and ATP5MF) or (ATP5MG and NSF and ATP5PD and ATP5PF and ATP5MF and ATP5MC3 and ATP5ME and ATP5PB) or (NSF and ATP5PB and ATP5PD and ATP5MC1 and ATP5ME and ATP5MG and ATP5PF and ATP5MF) or (ATP5MC3 and NSF and ATP5MF and ATP5PB and ATP5PF and ATP5PD and ATP5ME and ATP5MG) or (ATP5MG and NSF and ATP5PD and ATP5PB and ATP5PF and ATP5MF and ATP5MC3 and ATP5ME) or (ATP5MG and NSF and ATP5MC1 and ATP5PD and ATP5MF and ATP5PF and ATP5ME and ATP5PB) or (NSF and ATP5MF and ATP5PB and ATP5PD and ATP5ME and ATP5MG and ATP5MC2 and ATP5PF) or (ATP5MG and NSF and ATP5PD and ATP5PB and ATP5MF and ATP5MC2 and ATP5PF and ATP5ME) or (ATP5MG and NSF and ATP5PD and ATP5MF and ATP5PB and ATP5PF and ATP5MC1 and ATP5ME) or (ATP5MG and ATP5MC2 and NSF and ATP5PD and ATP5MF and ATP5PF and ATP5ME and ATP5PB) or (ATP5MG and NSF and ATP5MC1 and ATP5MF and ATP5PD and ATP5PF and ATP5ME and ATP5PB) or (NSF and ATP5PF and ATP5PD and ATP5ME and ATP5PB and ATP5MG and ATP5MC2 and ATP5MF) or (ATP5MG and NSF and ATP5PD and ATP5MF and ATP5MC2 and ATP5PB and ATP5PF and ATP5ME) or (ATP5MC3 and ATP5MG and NSF and ATP5PD and ATP5PB and ATP5PF and ATP5MF and ATP5ME) or (ATP5MG and NSF and ATP5MC1 and ATP5PB and ATP5PF and ATP5PD and ATP5MF and ATP5ME) or (ATP5MG and NSF and ATP5PD and ATP5MF and ATP5MC1 and ATP5PF and ATP5ME and ATP5PB) or (ATP5MC3 and ATP5MG and NSF and ATP5PD and ATP5MF and ATP5PF and ATP5ME and ATP5PB) or (NSF and ATP5PB and ATP5PD and ATP5ME and ATP5MG and ATP5MC2 and ATP5MF and ATP5PF) or (ATP5MC3 and ATP5MG and NSF and ATP5PD and ATP5PF and ATP5MF and ATP5ME and ATP5PB) or (ATP5MG and NSF and ATP5PD and ATP5MF and ATP5MC3 and ATP5PF and ATP5ME and ATP5PB) or (ATP5MG and NSF and ATP5PD and ATP5PB and ATP5MF and ATP5MC3 and ATP5PF and ATP5ME) or (ATP5MG and NSF and ATP5PD and ATP5PF and ATP5MF and ATP5ME and ATP5MC3 and ATP5PB) or (ATP5MG and NSF and ATP5PD and ATP5MF and ATP5PB and ATP5PF and ATP5ME and ATP5MC3) or (NSF and ATP5PB and ATP5PD and ATP5ME and ATP5MG and ATP5MF and ATP5PF and ATP5MC3) or (NSF and ATP5MF and ATP5PB and ATP5PD and ATP5PF and ATP5ME and ATP5MG and ATP5MC2) or (ATP5MG and NSF and ATP5MC1 and ATP5PD and ATP5MF and ATP5PF and ATP5ME and ATP5PB) or (NSF and ATP5PB and ATP5PD and ATP5PF and ATP5MC1 and ATP5ME and ATP5MG and ATP5MF) or (ATP5MG and NSF and ATP5MC1 and ATP5PD and ATP5PB and ATP5MF and ATP5PF and ATP5ME) or (ATP5MG and NSF and ATP5PD and ATP5MF and ATP5PF and ATP5MC2 and ATP5ME and ATP5PB) or (ATP5MG and NSF and ATP5MC1 and ATP5PD and ATP5PB and ATP5MF and ATP5PF and ATP5ME) or (NSF and ATP5PB and ATP5PD and ATP5PF and ATP5ME and ATP5MC3 and ATP5MG and ATP5MF) or (NSF and ATP5PD and ATP5ME and ATP5MC3 and ATP5PB and ATP5MG and ATP5MF and ATP5PF) or (ATP5MG and NSF and ATP5MC1 and ATP5PD and ATP5MF and ATP5PF and ATP5ME and ATP5PB) or (NSF and ATP5PB and ATP5PF and ATP5PD and ATP5ME and ATP5MG and ATP5MF and ATP5MC3) or (ATP5MG and NSF and ATP5PD and ATP5MC2 and ATP5PB and ATP5MF and ATP5PF and ATP5ME) or (NSF and ATP5PD and ATP5ME and ATP5MC3 and ATP5PB and ATP5MG and ATP5PF and ATP5MF) or (ATP5MG and NSF and ATP5PD and ATP5MF and ATP5PB and ATP5MC3 and ATP5PF and ATP5ME) or (ATP5MC3 and ATP5MG and NSF and ATP5PD and ATP5MF and ATP5PB and ATP5PF and ATP5ME) or (ATP5MG and NSF and ATP5PD and ATP5PB and ATP5MF and ATP5MC3 and ATP5PF and ATP5ME) or (ATP5MC2 and NSF and ATP5MF and ATP5PD and ATP5PF and ATP5ME and ATP5PB and ATP5MG) or (ATP5MG and NSF and ATP5PD and ATP5MF and ATP5PB and ATP5MC3 and ATP5PF and ATP5ME) or (NSF and ATP5PB and ATP5PD and ATP5ME and ATP5MC3 and ATP5MG and ATP5MF and ATP5PF) or (ATP5MC3 and ATP5MG and NSF and ATP5PD and ATP5MF and ATP5PB and ATP5PF and ATP5ME) or (ATP5MG and NSF and ATP5PD and ATP5MF and ATP5PF and ATP5MC1 and ATP5ME and ATP5PB) or (ATP5MG and NSF and ATP5PD and ATP5MF and ATP5PB and ATP5PF and ATP5MC1 and ATP5ME) or (NSF and ATP5PB and ATP5PD and ATP5MC1 and ATP5ME and ATP5MG and ATP5PF and ATP5MF) or (ATP5MG and NSF and ATP5PD and ATP5MF and ATP5PB and ATP5PF and ATP5MC1 and ATP5ME) or (ATP5MG and ATP5MC2 and NSF and ATP5PD and ATP5MF and ATP5PF and ATP5ME and ATP5PB) or (ATP5MG and NSF and ATP5PD and ATP5MF and ATP5MC3 and ATP5PF and ATP5ME and ATP5PB) or (ATP5MG and NSF and ATP5PD and ATP5MF and ATP5PB and ATP5MC2 and ATP5PF and ATP5ME) or (ATP5MG and NSF and ATP5PD and ATP5MF and ATP5MC2 and ATP5PF and ATP5ME and ATP5PB) or (ATP5MG and NSF and ATP5PD and ATP5PB and ATP5PF and ATP5MF and ATP5MC3 and ATP5ME) or (ATP5MG and ATP5MC2 and NSF and ATP5PD and ATP5PB and ATP5PF and ATP5MF and ATP5ME) or (ATP5MC3 and ATP5MG and NSF and ATP5PD and ATP5MF and ATP5PB and ATP5PF and ATP5ME) or (ATP5MC3 and NSF and ATP5PF and ATP5PB and ATP5PD and ATP5ME and ATP5MG and ATP5MF) or (NSF and ATP5PD and ATP5ME and ATP5MC3 and ATP5PB and ATP5MG and ATP5MF and ATP5PF) or (ATP5MC2 and NSF and ATP5PB and ATP5PF and ATP5PD and ATP5ME and ATP5MG and ATP5MF) or (ATP5MG and NSF and ATP5MC1 and ATP5MF and ATP5PD and ATP5PF and ATP5ME and ATP5PB) or (ATP5MC3 and NSF and ATP5MF and ATP5PB and ATP5PD and ATP5ME and ATP5MG and ATP5PF) or (NSF and ATP5MF and ATP5PB and ATP5PD and ATP5ME and ATP5MG and ATP5MC2 and ATP5PF) or (ATP5MG and NSF and ATP5MC1 and ATP5MF and ATP5PB and ATP5PD and ATP5PF and ATP5ME) or (ATP5MG and NSF and ATP5MC1 and ATP5MF and ATP5PB and ATP5PD and ATP5PF and ATP5ME) or (ATP5MG and NSF and ATP5MC1 and ATP5PD and ATP5MF and ATP5PB and ATP5PF and ATP5ME) or (ATP5MC3 and NSF and ATP5MF and ATP5PD and ATP5ME and ATP5PB and ATP5MG and ATP5PF) or (ATP5MC2 and NSF and ATP5PB and ATP5PF and ATP5PD and ATP5ME and ATP5MG and ATP5MF) or (ATP5MC3 and NSF and ATP5PB and ATP5PD and ATP5ME and ATP5MG and ATP5MF and ATP5PF) or (NSF and ATP5PD and ATP5MC1 and ATP5ME and ATP5PB and ATP5MG and ATP5MF and ATP5PF) or (ATP5MG and NSF and ATP5MC1 and ATP5PB and ATP5PD and ATP5MF and ATP5PF and ATP5ME) or (NSF and ATP5PB and ATP5PD and ATP5ME and ATP5MG and ATP5MC2 and ATP5PF and ATP5MF) or (NSF and ATP5PD and ATP5ME and ATP5MC3 and ATP5PB and ATP5MG and ATP5PF and ATP5MF) or (ATP5MC2 and NSF and ATP5PB and ATP5PD and ATP5ME and ATP5MG and ATP5MF and ATP5PF) or (NSF and ATP5MF and ATP5PF and ATP5PB and ATP5PD and ATP5ME and ATP5MG and ATP5MC2) or (NSF and ATP5PB and ATP5PD and ATP5MC1 and ATP5ME and ATP5MG and ATP5MF and ATP5PF) or (NSF and ATP5PB and ATP5PD and ATP5ME and ATP5MG and ATP5MF and ATP5PF and ATP5MC3) or (NSF and ATP5PF and ATP5PD and ATP5MC1 and ATP5ME and ATP5PB and ATP5MG and ATP5MF) or (ATP5MG and NSF and ATP5MC1 and ATP5PD and ATP5PF and ATP5MF and ATP5ME and ATP5PB) or (ATP5MG and NSF and ATP5PD and ATP5MF and ATP5PB and ATP5MC3 and ATP5PF and ATP5ME) or (ATP5MG and NSF and ATP5MC1 and ATP5PD and ATP5PF and ATP5PB and ATP5MF and ATP5ME) or (ATP5MG and NSF and ATP5PD and ATP5MF and ATP5PB and ATP5MC2 and ATP5PF and ATP5ME) or (ATP5MC2 and NSF and ATP5PB and ATP5PD and ATP5PF and ATP5ME and ATP5MG and ATP5MF) or (ATP5MG and NSF and ATP5MC1 and ATP5MF and ATP5PD and ATP5PF and ATP5ME and ATP5PB) or (ATP5MC3 and ATP5MG and NSF and ATP5PD and ATP5PB and ATP5PF and ATP5MF and ATP5ME) or (ATP5MG and NSF and ATP5PD and ATP5PB and ATP5PF and ATP5MF and ATP5MC1 and ATP5ME) or (ATP5MC3 and ATP5MG and NSF and ATP5PD and ATP5PB and ATP5MF and ATP5PF and ATP5ME) or (ATP5MC2 and NSF and ATP5PD and ATP5ME and ATP5PB and ATP5MG and ATP5MF and ATP5PF) or (ATP5MG and NSF and ATP5PD and ATP5PF and ATP5MF and ATP5MC1 and ATP5ME and ATP5PB) or (NSF and ATP5PD and ATP5ME and ATP5PB and ATP5MG and ATP5MF and ATP5PF and ATP5MC3) or (ATP5MG and NSF and ATP5PD and ATP5MF and ATP5PF and ATP5ME and ATP5MC3 and ATP5PB) or (ATP5MG and ATP5MC2 and NSF and ATP5PD and ATP5MF and ATP5PB and ATP5PF and ATP5ME) or (ATP5MC3 and ATP5MG and NSF and ATP5PD and ATP5MF and ATP5PF and ATP5ME and ATP5PB) or (NSF and ATP5PB and ATP5PD and ATP5PF and ATP5MC1 and ATP5ME and ATP5MG and ATP5MF) or (ATP5MG and NSF and ATP5PD and ATP5PB and ATP5MF and ATP5PF and ATP5MC3 and ATP5ME) or (ATP5MG and NSF and ATP5MC1 and ATP5PD and ATP5PB and ATP5MF and ATP5PF and ATP5ME) or (ATP5MG and ATP5MC2 and NSF and ATP5PD and ATP5MF and ATP5PB and ATP5PF and ATP5ME) or (ATP5MG and NSF and ATP5PD and ATP5MF and ATP5PB and ATP5MC2 and ATP5PF and ATP5ME) or (NSF and ATP5MF and ATP5PB and ATP5PF and ATP5PD and ATP5MC1 and ATP5ME and ATP5MG) or (ATP5MG and NSF and ATP5MC1 and ATP5PB and ATP5PD and ATP5PF and ATP5MF and ATP5ME) or (ATP5MG and NSF and ATP5PD and ATP5PB and ATP5MF and ATP5PF and ATP5ME and ATP5MC3) or (ATP5MC3 and ATP5MG and NSF and ATP5PD and ATP5PB and ATP5MF and ATP5PF and ATP5ME) or (ATP5MG and NSF and ATP5PD and ATP5MC2 and ATP5PF and ATP5MF and ATP5ME and ATP5PB) or (ATP5MG and NSF and ATP5MC1 and ATP5MF and ATP5PB and ATP5PD and ATP5PF and ATP5ME) or (ATP5MG and NSF and ATP5MC1 and ATP5MF and ATP5PB and ATP5PD and ATP5PF and ATP5ME) or (ATP5MG and NSF and ATP5PD and ATP5MF and ATP5MC2 and ATP5PF and ATP5ME and ATP5PB) or (ATP5MG and NSF and ATP5PD and ATP5MF and ATP5PB and ATP5PF and ATP5ME and ATP5MC3) or (ATP5MC3 and ATP5MG and NSF and ATP5PD and ATP5MF and ATP5PF and ATP5ME and ATP5PB) or (ATP5MC2 and NSF and ATP5PB and ATP5PD and ATP5ME and ATP5MG and ATP5PF and ATP5MF) or (NSF and ATP5MF and ATP5PB and ATP5PD and ATP5PF and ATP5MC1 and ATP5ME and ATP5MG) or (NSF and ATP5MF and ATP5PD and ATP5PF and ATP5ME and ATP5PB and ATP5MG and ATP5MC3) or (ATP5MG and NSF and ATP5PD and ATP5MF and ATP5PB and ATP5PF and ATP5ME and ATP5MC3) or (ATP5MG and NSF and ATP5PD and ATP5PB and ATP5MF and ATP5MC2 and ATP5PF and ATP5ME) or (ATP5MG and NSF and ATP5PD and ATP5MF and ATP5PF and ATP5MC1 and ATP5ME and ATP5PB) or (ATP5MG and NSF and ATP5PD and ATP5MF and ATP5PB and ATP5MC3 and ATP5PF and ATP5ME) or (ATP5MC3 and ATP5MG and NSF and ATP5PD and ATP5PF and ATP5MF and ATP5ME and ATP5PB) or (ATP5MC3 and ATP5MG and NSF and ATP5PD and ATP5MF and ATP5PB and ATP5PF and ATP5ME) or (ATP5MG and ATP5MC2 and NSF and ATP5PD and ATP5MF and ATP5PF and ATP5ME and ATP5PB) or (ATP5MC3 and NSF and ATP5PB and ATP5PD and ATP5PF and ATP5ME and ATP5MG and ATP5MF) or (ATP5MC3 and NSF and ATP5PB and ATP5PD and ATP5ME and ATP5MG and ATP5MF and ATP5PF) or (NSF and ATP5MF and ATP5PB and ATP5PD and ATP5ME and ATP5MG and ATP5MC2 and ATP5PF) or (NSF and ATP5PB and ATP5PD and ATP5PF and ATP5ME and ATP5MC3 and ATP5MG and ATP5MF) or (ATP5MG and NSF and ATP5PD and ATP5MF and ATP5PB and ATP5PF and ATP5ME and ATP5MC3) or (ATP5MG and ATP5MC2 and NSF and ATP5PD and ATP5MF and ATP5PF and ATP5ME and ATP5PB) or (ATP5MG and NSF and ATP5PD and ATP5PB and ATP5MF and ATP5PF and ATP5ME and ATP5MC3) or (NSF and ATP5MF and ATP5PB and ATP5PD and ATP5PF and ATP5MC1 and ATP5ME and ATP5MG) or (ATP5MC2 and NSF and ATP5PB and ATP5PD and ATP5PF and ATP5ME and ATP5MG and ATP5MF) or (ATP5MG and NSF and ATP5PD and ATP5MC2 and ATP5PF and ATP5MF and ATP5ME and ATP5PB) or (ATP5MG and NSF and ATP5MC1 and ATP5PD and ATP5PB and ATP5MF and ATP5PF and ATP5ME) or (ATP5MG and ATP5MC2 and NSF and ATP5PD and ATP5PB and ATP5MF and ATP5PF and ATP5ME) or (NSF and ATP5MF and ATP5PB and ATP5PD and ATP5ME and ATP5MG and ATP5MC2 and ATP5PF) or (ATP5MC3 and NSF and ATP5PF and ATP5PD and ATP5ME and ATP5PB and ATP5MG and ATP5MF) or (ATP5MG and NSF and ATP5MC1 and ATP5PB and ATP5PD and ATP5PF and ATP5MF and ATP5ME) or (ATP5MG and NSF and ATP5MC1 and ATP5PD and ATP5MF and ATP5PB and ATP5PF and ATP5ME) or (ATP5MG and NSF and ATP5MC1 and ATP5PB and ATP5MF and ATP5PD and ATP5PF and ATP5ME) or (ATP5MG and NSF and ATP5PD and ATP5PB and ATP5PF and ATP5MF and ATP5MC1 and ATP5ME) or (ATP5MG and NSF and ATP5PD and ATP5MF and ATP5PB and ATP5PF and ATP5ME and ATP5MC3) or (ATP5MC2 and NSF and ATP5MF and ATP5PB and ATP5PD and ATP5PF and ATP5ME and ATP5MG) or (NSF and ATP5PF and ATP5PD and ATP5ME and ATP5PB and ATP5MG and ATP5MC2 and ATP5MF) or (ATP5MG and NSF and ATP5MC1 and ATP5MF and ATP5PD and ATP5PF and ATP5ME and ATP5PB) or (ATP5MG and NSF and ATP5PD and ATP5PB and ATP5MC2 and ATP5MF and ATP5PF and ATP5ME) or (ATP5MC3 and ATP5MG and NSF and ATP5PD and ATP5MF and ATP5PB and ATP5PF and ATP5ME) or (NSF and ATP5PD and ATP5ME and ATP5PB and ATP5MG and ATP5MF and ATP5MC3 and ATP5PF) or (ATP5MG and ATP5MC2 and NSF and ATP5PD and ATP5MF and ATP5PF and ATP5ME and ATP5PB) or (ATP5MC2 and NSF and ATP5PB and ATP5PD and ATP5ME and ATP5MG and ATP5MF and ATP5PF) or (NSF and ATP5MF and ATP5PB and ATP5PD and ATP5PF and ATP5ME and ATP5MG and ATP5MC3) or (ATP5MG and NSF and ATP5PD and ATP5PB and ATP5MF and ATP5MC3 and ATP5PF and ATP5ME) or (ATP5MC2 and NSF and ATP5PB and ATP5PD and ATP5ME and ATP5MG and ATP5MF and ATP5PF) or (NSF and ATP5PF and ATP5PD and ATP5ME and ATP5MC3 and ATP5PB and ATP5MG and ATP5MF) or (ATP5MC2 and NSF and ATP5MF and ATP5PF and ATP5PD and ATP5ME and ATP5PB and ATP5MG) or (NSF and ATP5PB and ATP5PD and ATP5ME and ATP5MG and ATP5MC2 and ATP5PF and ATP5MF) or (ATP5MG and NSF and ATP5MC1 and ATP5PD and ATP5PF and ATP5MF and ATP5ME and ATP5PB) or (ATP5MC2 and NSF and ATP5PD and ATP5ME and ATP5PB and ATP5MG and ATP5MF and ATP5PF) or (NSF and ATP5PB and ATP5PD and ATP5PF and ATP5ME and ATP5MG and ATP5MC3 and ATP5MF) or (NSF and ATP5MF and ATP5PB and ATP5PF and ATP5PD and ATP5ME and ATP5MG and ATP5MC2) or (NSF and ATP5MF and ATP5PD and ATP5PF and ATP5ME and ATP5PB and ATP5MG and ATP5MC2) or (NSF and ATP5PD and ATP5PF and ATP5MC1 and ATP5ME and ATP5PB and ATP5MG and ATP5MF) or (ATP5MC3 and ATP5MG and NSF and ATP5PD and ATP5MF and ATP5PB and ATP5PF and ATP5ME) or (ATP5MG and NSF and ATP5MC1 and